Pathway: Biosynthesis of cofactors - Bartonella ancashensis
KEGG pathway banc01240
Organism: Bartonella ancashensis (Prokaryotes > Bacteria > Alphaproteobacteria > Bartonella)
Derived from the reference map by orthology, which does not show that the pathway is active here.
Class: Pathway map

## Pyrimidine ribonucleotide biosynthesis, UMP => UDP/UTP,CDP/CTP (module M00052, complete in this genome)
(1) UMP <=> UDP. ATP + UMP <=> ADP + UDP (R00158, EC 2.7.4.22). Catalysed by uridylate kinase: PU02_1082.
(2) UDP <=> UTP. ATP + UDP <=> ADP + UTP (R00156, EC 2.7.4.6). Catalysed by nucleoside-diphosphate kinase: PU02_1146.
(3) UTP => CTP. ATP + UTP + Ammonia <=> ADP + Orthophosphate + CTP (R00571, EC 6.3.4.2). Catalysed by CTP synthase: PU02_1129. Alternatively: ATP + UTP + L-Glutamine + H2O <=> ADP + Orthophosphate + CTP + L-Glutamate (R00573, EC 6.3.4.2). Catalysed by CTP synthase: PU02_1129.
(4) CTP <=> CDP. ATP + CDP <=> ADP + CTP (R00570, EC 2.7.4.6). Catalysed by nucleoside-diphosphate kinase: PU02_1146.

## Coenzyme A biosynthesis, pantothenate => CoA (module M00120, complete in this genome)
(1) Pantothenate => D-4'-Phosphopantothenate. ATP + Pantothenate <=> ADP + D-4'-Phosphopantothenate (R03018, EC 2.7.1.33). Catalysed by type I pantothenate kinase: PU02_0573.
(2) D-4'-Phosphopantothenate => (R)-4'-Phosphopantothenoyl-L-cysteine. CTP + D-4'-Phosphopantothenate + L-Cysteine <=> CMP + Diphosphate + (R)-4'-Phosphopantothenoyl-L-cysteine (R04231, EC 6.3.2.5). Catalysed by phosphopantothenoylcysteine decarboxylase / phosphopantothenate---cysteine ligase: PU02_0487.
(3) (R)-4'-Phosphopantothenoyl-L-cysteine => Pantetheine 4'-phosphate. (R)-4'-Phosphopantothenoyl-L-cysteine <=> Pantetheine 4'-phosphate + CO2 (R03269, EC 4.1.1.36). Catalysed by phosphopantothenoylcysteine decarboxylase / phosphopantothenate---cysteine ligase: PU02_0487.
(4) Pantetheine 4'-phosphate => Dephospho-CoA. ATP + Pantetheine 4'-phosphate <=> Diphosphate + Dephospho-CoA (R03035, EC 2.7.7.3). Catalysed by pantetheine-phosphate adenylyltransferase: PU02_0898.
(5) Dephospho-CoA => CoA. ATP + Dephospho-CoA <=> ADP + CoA (R00130, EC 2.7.1.24). Catalysed by dephospho-CoA kinase: PU02_0454.

## Adenine ribonucleotide biosynthesis, IMP => ADP,ATP (module M00049, complete in this genome)
(1) IMP => N6-(1,2-Dicarboxyethyl)-AMP. GTP + IMP + L-Aspartate <=> GDP + Orthophosphate + N6-(1,2-Dicarboxyethyl)-AMP (R01135, EC 6.3.4.4). Catalysed by adenylosuccinate synthase: PU02_0026.
(2) N6-(1,2-Dicarboxyethyl)-AMP => AMP. N6-(1,2-Dicarboxyethyl)-AMP <=> Fumarate + AMP (R01083, EC 4.3.2.2). Catalysed by adenylosuccinate lyase: PU02_0930.
(3) AMP => ADP. ATP + AMP <=> 2 ADP (R00127, EC 2.7.4.3). Catalysed by adenylate kinase: PU02_0881.
(4) ADP => ATP. ATP + NDP <=> ADP + Nucleoside triphosphate (R00331, EC 2.7.4.6). Catalysed by nucleoside-diphosphate kinase: PU02_1146.

## Lipoic acid biosynthesis, plants and bacteria, octanoyl-ACP => dihydrolipoyl-E2/H (module M00881, complete in this genome)
(1) Octanoyl-[acp] => [Lipoyl-carrier protein E2]-N6-octanoyl-L-lysine. Octanoyl-[acp] + Lipoyl-carrier protein E2 <=> [Lipoyl-carrier protein E2]-N6-octanoyl-L-lysine + Acyl-carrier protein (R12427, EC 2.3.1.181). Catalysed by lipoyl(octanoyl) transferase: PU02_1011.
(2) [Lipoyl-carrier protein E2]-N6-octanoyl-L-lysine => Enzyme N6-(dihydrolipoyl)lysine. [Lipoyl-carrier protein E2]-N6-octanoyl-L-lysine + [Fe-S] cluster scaffold protein carrying a [4Fe-4S]2+ cluster + 2 S-Adenosyl-L-methionine + 2 Reduced [2Fe-2S] ferredoxin + 8 H+ <=> Enzyme N6-(dihydrolipoyl)lysine + [Fe-S] cluster scaffold protein + 2 Hydrogen sulfide + 4 Fe2+ + 2 L-Methionine + 2 5'-Deoxyadenosine + 2 Oxidized [2Fe-2S] ferredoxin (R12423, EC 2.8.1.8). Catalysed by lipoyl synthase: PU02_1120.
(3) From the substrate of step 1: Octanoyl-[acp] => [Glycine cleavage system H]-N6-octanoyl-L-lysine. Octanoyl-[acp] + Glycine cleavage system H <=> [Glycine cleavage system H]-N6-octanoyl-L-lysine + Acyl-carrier protein (R12428, EC 2.3.1.181). Catalysed by lipoyl(octanoyl) transferase: PU02_1011.
(4) [Glycine cleavage system H]-N6-octanoyl-L-lysine => Dihydrolipoylprotein. [Glycine cleavage system H]-N6-octanoyl-L-lysine + [Fe-S] cluster scaffold protein carrying a [4Fe-4S]2+ cluster + 2 S-Adenosyl-L-methionine + 2 Reduced [2Fe-2S] ferredoxin + 8 H+ <=> Dihydrolipoylprotein + [Fe-S] cluster scaffold protein + 2 Hydrogen sulfide + 4 Fe2+ + 2 L-Methionine + 2 5'-Deoxyadenosine + 2 Oxidized [2Fe-2S] ferredoxin (R12424, EC 2.8.1.8). Catalysed by lipoyl synthase: PU02_1120.

## Glutathione biosynthesis, glutamate => glutathione (module M00118, complete in this genome)
(1) L-Glutamate => gamma-L-Glutamyl-L-cysteine. ATP + L-Glutamate + L-Cysteine <=> ADP + Orthophosphate + gamma-L-Glutamyl-L-cysteine (R00894, EC 6.3.2.2). Catalysed by glutamate---cysteine ligase: PU02_0011.
(2) gamma-L-Glutamyl-L-cysteine => Glutathione. ATP + gamma-L-Glutamyl-L-cysteine + Glycine <=> ADP + Orthophosphate + Glutathione (R00497, EC 6.3.2.3). Catalysed by glutathione synthase: PU02_0604.

## Riboflavin biosynthesis, plants and bacteria, GTP => riboflavin/FMN/FAD (module M00125, partly present)
(1) GTP => 2,5-Diamino-6-(5-phospho-D-ribosylamino)pyrimidin-4(3H)-one. GTP + 4 H2O <=> Formate + 2,5-Diamino-6-(5-phospho-D-ribosylamino)pyrimidin-4(3H)-one + 2 Orthophosphate (R00425, EC 3.5.4.25). Catalysed by 3,4-dihydroxy 2-butanone 4-phosphate synthase / GTP cyclohydrolase II: PU02_1249.
(2) 2,5-Diamino-6-(5-phospho-D-ribosylamino)pyrimidin-4(3H)-one => 5-Amino-6-(5'-phosphoribosylamino)uracil. 2,5-Diamino-6-(5-phospho-D-ribosylamino)pyrimidin-4(3H)-one + H2O <=> 5-Amino-6-(5'-phosphoribosylamino)uracil + Ammonia (R03459, EC 3.5.4.26). Catalysed by diaminohydroxyphosphoribosylaminopyrimidine deaminase / 5-amino-6-(5-phosphoribosylamino)uracil reductase: PU02_1040.
(3) 5-Amino-6-(5'-phosphoribosylamino)uracil => 5-Amino-6-(5'-phospho-D-ribitylamino)uracil. 5-Amino-6-(5'-phospho-D-ribitylamino)uracil + NADP+ <=> 5-Amino-6-(5'-phosphoribosylamino)uracil + NADPH + H+ (R03458, EC 1.1.1.193). Catalysed by diaminohydroxyphosphoribosylaminopyrimidine deaminase / 5-amino-6-(5-phosphoribosylamino)uracil reductase: PU02_1040.
(4) 5-Amino-6-(5'-phospho-D-ribitylamino)uracil => 5-Amino-6-(1-D-ribitylamino)uracil. Reaction R07280. No gene is listed for this step.
(5) New starting compound: D-Ribulose 5-phosphate => L-3,4-Dihydroxybutan-2-one 4-phosphate. D-Ribulose 5-phosphate <=> L-3,4-Dihydroxybutan-2-one 4-phosphate + Formate (R07281, EC 4.1.99.12). Catalysed by 3,4-dihydroxy 2-butanone 4-phosphate synthase / GTP cyclohydrolase II: PU02_1249.
(6) 5-Amino-6-(1-D-ribitylamino)uracil + L-3,4-Dihydroxybutan-2-one 4-phosphate => 6,7-Dimethyl-8-(D-ribityl)lumazine. 5-Amino-6-(1-D-ribitylamino)uracil + L-3,4-Dihydroxybutan-2-one 4-phosphate <=> 6,7-Dimethyl-8-(D-ribityl)lumazine + 2 H2O + Orthophosphate (R04457, EC 2.5.1.78). Catalysed by 6,7-dimethyl-8-ribityllumazine synthase: PU02_1038.
(7) 6,7-Dimethyl-8-(D-ribityl)lumazine => Riboflavin. 2 6,7-Dimethyl-8-(D-ribityl)lumazine <=> Riboflavin + 5-Amino-6-(1-D-ribitylamino)uracil (R00066, EC 2.5.1.9). Catalysed by riboflavin synthase: PU02_1039.
(8) Riboflavin => FMN. ATP + Riboflavin <=> ADP + FMN (R00549, EC 2.7.1.26). Catalysed by riboflavin kinase / FMN adenylyltransferase: PU02_0174.
(9) FMN => FAD. ATP + FMN <=> Diphosphate + FAD (R00161, EC 2.7.7.2). Catalysed by riboflavin kinase / FMN adenylyltransferase: PU02_0174.

## Pimeloyl-ACP biosynthesis, BioC-BioH pathway, malonyl-ACP => pimeloyl-ACP (module M00572, partly present)
(1) Malonyl-[acyl-carrier protein] => Malonyl-[acp] methyl ester. Reaction R09543. No gene is listed for this step.
(2) Malonyl-[acp] methyl ester => 3-Ketoglutaryl-[acp] methyl ester. Malonyl-[acp] methyl ester + Malonyl-[acyl-carrier protein] <=> 3-Ketoglutaryl-[acp] methyl ester + CO2 + Acyl-carrier protein (R10115, EC 2.3.1.179, 2.3.1.41). Catalysed by 3-oxoacyl-[acyl-carrier-protein] synthase I: PU02_0567; 3-oxoacyl-[acyl-carrier-protein] synthase II: PU02_1052, PU02_1053, PU02_1159.
(3) 3-Ketoglutaryl-[acp] methyl ester => 3-Hydroxyglutaryl-[acp] methyl ester. 3-Ketoglutaryl-[acp] methyl ester + NADPH + H+ <=> 3-Hydroxyglutaryl-[acp] methyl ester + NADP+ (R10116, EC 1.1.1.100). Catalysed by 3-oxoacyl-[acyl-carrier protein] reductase: PU02_1161.
(4) 3-Hydroxyglutaryl-[acp] methyl ester => Enoylglutaryl-[acp] methyl ester. 3-Hydroxyglutaryl-[acp] methyl ester <=> Enoylglutaryl-[acp] methyl ester + H2O (R10117, EC 4.2.1.59). Catalysed by 3-hydroxyacyl-[acyl-carrier-protein] dehydratase: PU02_1076.
(5) Enoylglutaryl-[acp] methyl ester => Glutaryl-[acp] methyl ester. Enoylglutaryl-[acp] methyl ester + NADPH + H+ <=> Glutaryl-[acp] methyl ester + NADP+ (R10118, EC 1.3.1.10). Catalysed by enoyl-[acyl-carrier protein] reductase I: PU02_0566, PU02_1250.
(6) Glutaryl-[acp] methyl ester => 3-Ketopimeloyl-[acp] methyl ester. Glutaryl-[acp] methyl ester + Malonyl-[acyl-carrier protein] <=> 3-Ketopimeloyl-[acp] methyl ester + CO2 + Acyl-carrier protein (R10119, EC 2.3.1.179, 2.3.1.41). Catalysed by 3-oxoacyl-[acyl-carrier-protein] synthase I: PU02_0567; 3-oxoacyl-[acyl-carrier-protein] synthase II: PU02_1052, PU02_1053, PU02_1159.
(7) 3-Ketopimeloyl-[acp] methyl ester => 3-Hydroxypimeloyl-[acp] methyl ester. 3-Ketopimeloyl-[acp] methyl ester + NADPH + H+ <=> 3-Hydroxypimeloyl-[acp] methyl ester + NADP+ (R10120, EC 1.1.1.100). Catalysed by 3-oxoacyl-[acyl-carrier protein] reductase: PU02_1161.
(8) 3-Hydroxypimeloyl-[acp] methyl ester => Enoylpimeloyl-[acp] methyl ester. 3-Hydroxypimeloyl-[acp] methyl ester <=> Enoylpimeloyl-[acp] methyl ester + H2O (R10121, EC 4.2.1.59). Catalysed by 3-hydroxyacyl-[acyl-carrier-protein] dehydratase: PU02_1076.
(9) Enoylpimeloyl-[acp] methyl ester => Pimeloyl-[acyl-carrier protein] methyl ester. Enoylpimeloyl-[acp] methyl ester + NADPH + H+ <=> Pimeloyl-[acyl-carrier protein] methyl ester + NADP+ (R10122, EC 1.3.1.10). Catalysed by enoyl-[acyl-carrier protein] reductase I: PU02_0566, PU02_1250.
(10) Pimeloyl-[acyl-carrier protein] methyl ester => Pimeloyl-[acyl-carrier protein]. Reaction R09725. No gene is listed for this step.

## De novo pyrimidine biosynthesis, glutamine (+ PRPP) => UMP (module M00051, partly present)
(1) L-Glutamine => Carbamoyl phosphate. 2 ATP + L-Glutamine + HCO3- + H2O <=> 2 ADP + Orthophosphate + L-Glutamate + Carbamoyl phosphate (R00575, EC 6.3.5.5). Catalysed by carbamoyl-phosphate synthase large subunit: PU02_0784; carbamoyl-phosphate synthase small subunit: PU02_0786.
(2) Carbamoyl phosphate => N-Carbamoyl-L-aspartate. Carbamoyl phosphate + L-Aspartate <=> Orthophosphate + N-Carbamoyl-L-aspartate (R01397, EC 2.1.3.2). Catalysed by aspartate carbamoyltransferase catalytic subunit: PU02_0946.
(3) N-Carbamoyl-L-aspartate => (S)-Dihydroorotate. (S)-Dihydroorotate + H2O <=> N-Carbamoyl-L-aspartate (R01993, EC 3.5.2.3). Catalysed by dihydroorotase: PU02_0945, PU02_1179.
(4) (S)-Dihydroorotate => Orotate. (S)-Dihydroorotate + Quinone <=> Orotate + Hydroquinone (R01868, EC 1.3.5.2). Catalysed by dihydroorotate dehydrogenase: PU02_0018.
(5) Orotate + 5-Phospho-alpha-D-ribose 1-diphosphate => Orotidine 5'-phosphate. Orotidine 5'-phosphate + Diphosphate <=> Orotate + 5-Phospho-alpha-D-ribose 1-diphosphate (R01870, EC 2.4.2.10). Catalysed by orotate phosphoribosyltransferase: PU02_1189.
(6) Orotidine 5'-phosphate => UMP. Orotidine 5'-phosphate <=> UMP + CO2 (R00965, EC 4.1.1.23). Catalysed by orotidine-5'-phosphate decarboxylase: PU02_0720.

## Ubiquinone biosynthesis, prokaryotes, chorismate (+ polyprenyl-PP) => ubiquinol (module M00117, partly present)
(1) Chorismate <=> 4-Hydroxybenzoate. Reaction R01302. No gene is listed for this step.
(2) 4-Hydroxybenzoate + all-trans-Polyprenyl diphosphate => 4-Hydroxy-3-polyprenylbenzoate. all-trans-Polyprenyl diphosphate + 4-Hydroxybenzoate <=> 4-Hydroxy-3-polyprenylbenzoate + Diphosphate (R05000, EC 2.5.1.39). Catalysed by 4-hydroxybenzoate polyprenyltransferase: PU02_1253.
(3) 4-Hydroxy-3-polyprenylbenzoate => 2-Polyprenylphenol. Reaction R04985. No gene is listed for this step.
(4) 2-Polyprenylphenol => 2-Polyprenyl-6-hydroxyphenol. Reaction R08768. No gene is listed for this step.
(5) 2-Polyprenyl-6-hydroxyphenol => 2-Polyprenyl-6-methoxyphenol. 2-Polyprenyl-6-hydroxyphenol + S-Adenosyl-L-methionine <=> 2-Polyprenyl-6-methoxyphenol + S-Adenosyl-L-homocysteine (R08769, EC 2.1.1.222). Catalysed by 2-polyprenyl-6-hydroxyphenyl methylase / 3-demethylubiquinone-9 3-methyltransferase: PU02_1282.
(6) 2-Polyprenyl-6-methoxyphenol => 2-Methoxy-6-all-trans-polyprenyl-1,4-benzoquinol. 2-Polyprenyl-6-methoxyphenol + Oxygen <=> 2-Methoxy-6-all-trans-polyprenyl-1,4-benzoquinol + H2O (R12658, EC 1.14.13.-). Catalysed by 2-octaprenyl-6-methoxyphenol hydroxylase: PU02_0365, PU02_0970.
(7) 2-Methoxy-6-all-trans-polyprenyl-1,4-benzoquinol => 5-Methoxy-2-methyl-3-(all-trans-polyprenyl)benzene-1,4-diol. S-Adenosyl-L-methionine + 2-Methoxy-6-all-trans-polyprenyl-1,4-benzoquinol <=> S-Adenosyl-L-homocysteine + 5-Methoxy-2-methyl-3-(all-trans-polyprenyl)benzene-1,4-diol (R09737, EC 2.1.1.201). Catalysed by demethylmenaquinone methyltransferase / 2-methoxy-6-polyprenyl-1,4-benzoquinol methylase: PU02_0489.
(8) 5-Methoxy-2-methyl-3-(all-trans-polyprenyl)benzene-1,4-diol => 3-Demethylubiquinol. Reaction R12067. No gene is listed for this step.
(9) 3-Demethylubiquinol => Ubiquinol. S-Adenosyl-L-methionine + 3-Demethylubiquinol <=> S-Adenosyl-L-homocysteine + Ubiquinol (R12657, EC 2.1.1.64). Catalysed by 2-polyprenyl-6-hydroxyphenyl methylase / 3-demethylubiquinone-9 3-methyltransferase: PU02_1282.

## Pyridoxal phosphate biosynthesis, erythrose-4P => pyridoxal-P (module M00124, partly present)
(1) D-Erythrose 4-phosphate <=> 4-Phospho-D-erythronate. Reaction R01825. No gene is listed for this step.
(2) 4-Phospho-D-erythronate <=> 2-Oxo-3-hydroxy-4-phosphobutanoate. Reaction R04210. No gene is listed for this step.
(3) 2-Oxo-3-hydroxy-4-phosphobutanoate <=> O-Phospho-4-hydroxy-L-threonine. O-Phospho-4-hydroxy-L-threonine + 2-Oxoglutarate <=> 2-Oxo-3-hydroxy-4-phosphobutanoate + L-Glutamate (R05085, EC 2.6.1.52). Catalysed by phosphoserine aminotransferase: PU02_0027.
(4) O-Phospho-4-hydroxy-L-threonine => 2-Amino-3-oxo-4-phosphonooxybutyrate. O-Phospho-4-hydroxy-L-threonine + NAD+ <=> 2-Amino-3-oxo-4-phosphonooxybutyrate + NADH + H+ (R05681, EC 1.1.1.262). Catalysed by 4-hydroxythreonine-4-phosphate dehydrogenase: PU02_1155.
(5) 2-Amino-3-oxo-4-phosphonooxybutyrate => 3-Amino-2-oxopropyl phosphate. 2-Amino-3-oxo-4-phosphonooxybutyrate <=> 3-Amino-2-oxopropyl phosphate + CO2 (R07406, EC 1.1.1.262). Catalysed by 4-hydroxythreonine-4-phosphate dehydrogenase: PU02_1155.
(6) 3-Amino-2-oxopropyl phosphate => Pyridoxine phosphate. 3-Amino-2-oxopropyl phosphate + 1-Deoxy-D-xylulose 5-phosphate <=> Pyridoxine phosphate + Orthophosphate + 2 H2O (R05838, EC 2.6.99.2). Catalysed by pyridoxine 5-phosphate synthase: PU02_0836.
(7) Pyridoxine phosphate => Pyridoxal phosphate. Pyridoxine phosphate + Oxygen <=> Hydrogen peroxide + Pyridoxal phosphate (R00278, EC 1.4.3.5). Catalysed by pyridoxamine 5'-phosphate oxidase: PU02_1252.

## Thiamine biosynthesis, prokaryotes, AIR (+ DXP/glycine) => TMP/TPP (module M00895, partly present)
(1) Sulfur-carrier protein => Adenylyl-[sulfur-carrier protein]. Reaction R07459. No gene is listed for this step.
(2) Adenylyl-[sulfur-carrier protein] => Thiocarboxy-[sulfur-carrier protein]. Reaction R07461. No gene is listed for this step.
(3) New starting compound: Glycine => Iminoglycine. Glycine + Oxygen <=> Iminoglycine + Hydrogen peroxide (R07463, EC 1.4.3.19). Catalysed by glycine oxidase: PU02_1207.
(4) 1-Deoxy-D-xylulose 5-phosphate + Iminoglycine + Thiocarboxy-[sulfur-carrier protein] => 2-[(2R,5Z)-2-Carboxy-4-methylthiazol-5(2H)-ylidene]ethyl phosphate. 1-Deoxy-D-xylulose 5-phosphate + Iminoglycine + Thiocarboxy-[sulfur-carrier protein] <=> 2-[(2R,5Z)-2-Carboxy-4-methylthiazol-5(2H)-ylidene]ethyl phosphate + Sulfur-carrier protein + 2 H2O (R10247, EC 2.8.1.10). Catalysed by thiazole synthase: PU02_1209.
(5) 2-[(2R,5Z)-2-Carboxy-4-methylthiazol-5(2H)-ylidene]ethyl phosphate => 2-(2-Carboxy-4-methylthiazol-5-yl)ethyl phosphate. Reaction R09977. No gene is listed for this step.
(6) New starting compound: Aminoimidazole ribotide => 4-Amino-2-methyl-5-(phosphooxymethyl)pyrimidine. Aminoimidazole ribotide + S-Adenosyl-L-methionine <=> 4-Amino-2-methyl-5-(phosphooxymethyl)pyrimidine + 5'-Deoxyadenosine + L-Methionine + Formate + CO (R03472, EC 4.1.99.17). Catalysed by phosphomethylpyrimidine synthase: PU02_1206.
(7) 4-Amino-2-methyl-5-(phosphooxymethyl)pyrimidine => 4-Amino-5-hydroxymethyl-2-methylpyrimidine diphosphate. ATP + 4-Amino-2-methyl-5-(phosphooxymethyl)pyrimidine <=> ADP + 4-Amino-5-hydroxymethyl-2-methylpyrimidine diphosphate (R04509, EC 2.7.4.7). Catalysed by hydroxymethylpyrimidine/phosphomethylpyrimidine kinase: PU02_1211.
(8) 4-Amino-5-hydroxymethyl-2-methylpyrimidine diphosphate + 2-(2-Carboxy-4-methylthiazol-5-yl)ethyl phosphate => Thiamin monophosphate. 4-Amino-5-hydroxymethyl-2-methylpyrimidine diphosphate + 2-(2-Carboxy-4-methylthiazol-5-yl)ethyl phosphate <=> Thiamin monophosphate + Diphosphate + CO2 (R10712, EC 2.5.1.3). Catalysed by thiamine-phosphate pyrophosphorylase: PU02_0307, PU02_1210.
(9) Thiamin monophosphate => Thiamin diphosphate. Reaction R00617. No gene is listed for this step.

## C1-unit interconversion, prokaryotes (module M00140, partly present)
(1) Tetrahydrofolate => 5,10-Methylenetetrahydrofolate. 5,10-Methylenetetrahydrofolate + Glycine + H2O <=> Tetrahydrofolate + L-Serine (R00945, EC 2.1.2.1). Catalysed by glycine hydroxymethyltransferase: PU02_1042.
(2) 5,10-Methylenetetrahydrofolate <=> 5,10-Methenyltetrahydrofolate. 5,10-Methylenetetrahydrofolate + NADP+ <=> 5,10-Methenyltetrahydrofolate + NADPH (R01220, EC 1.5.1.5). Catalysed by methylenetetrahydrofolate dehydrogenase (NADP+) / methenyltetrahydrofolate cyclohydrolase: PU02_0015.
(3) 5,10-Methenyltetrahydrofolate <=> 10-Formyltetrahydrofolate. 5,10-Methenyltetrahydrofolate + H2O <=> 10-Formyltetrahydrofolate + H+ (R01655, EC 3.5.4.9). Catalysed by methylenetetrahydrofolate dehydrogenase (NADP+) / methenyltetrahydrofolate cyclohydrolase: PU02_0015.
(4) 10-Formyltetrahydrofolate => Tetrahydrofolate. Reaction R00943. No gene is listed for this step.

## Pantothenate biosynthesis, valine/L-aspartate => pantothenate (module M00119, partly present)
(1) L-Valine <=> 3-Methyl-2-oxobutanoic acid. L-Valine + 2-Oxoglutarate <=> 3-Methyl-2-oxobutanoic acid + L-Glutamate (R01214, EC 2.6.1.42). Catalysed by branched-chain amino acid aminotransferase: PU02_0906.
(2) 3-Methyl-2-oxobutanoic acid => 2-Dehydropantoate. 5,10-Methylenetetrahydrofolate + 3-Methyl-2-oxobutanoic acid + H2O <=> Tetrahydrofolate + 2-Dehydropantoate (R01226, EC 2.1.2.11). Catalysed by 3-methyl-2-oxobutanoate hydroxymethyltransferase: PU02_1181.
(3) 2-Dehydropantoate => (R)-Pantoate. Reaction R02472. No gene is listed for this step.
(4) New starting compound: L-Aspartate => beta-Alanine. Reaction R00489. No gene is listed for this step.
(5) (R)-Pantoate + beta-Alanine => Pantothenate. ATP + (R)-Pantoate + beta-Alanine <=> AMP + Diphosphate + Pantothenate (R02473, EC 6.3.2.1). Catalysed by pantoate--beta-alanine ligase: PU02_1182.

## Further reactions
* Hydrogenobyrinate a,c diamide => Cob(II)yrinate a,c diamide. Hydrogenobyrinate a,c diamide + Cobalt ion + ATP + H2O <=> Cob(II)yrinate a,c diamide + Orthophosphate + ADP + H+ (R05227, EC 6.6.1.2). Catalysed by cobaltochelatase CobS: PU02_0378; cobaltochelatase CobT: PU02_0379.
* L-Glutamate => L-Glutamyl-tRNA(Glu). tRNA(Glu) + L-Glutamate + ATP <=> L-Glutamyl-tRNA(Glu) + Diphosphate + AMP (R05578, EC 6.1.1.17). Catalysed by glutamyl-tRNA synthetase: PU02_1062, PU02_1068.
* Demethylmenaquinol => Menaquinol. Demethylmenaquinol + S-Adenosyl-L-methionine <=> Menaquinol + S-Adenosyl-L-homocysteine (R09736, EC 2.1.1.163). Catalysed by demethylmenaquinone methyltransferase / 2-methoxy-6-polyprenyl-1,4-benzoquinol methylase: PU02_0489.
* Dimethylbenzimidazole => N1-(5-Phospho-alpha-D-ribosyl)-5,6-dimethylbenzimidazole. Nicotinate D-ribonucleotide + Dimethylbenzimidazole <=> Nicotinate + N1-(5-Phospho-alpha-D-ribosyl)-5,6-dimethylbenzimidazole + H+ (R04148, EC 2.4.2.21). Catalysed by nicotinate-nucleotide--dimethylbenzimidazole phosphoribosyltransferase: PU02_0937.
* Nicotinate D-ribonucleotide => Deamino-NAD+. ATP + Nicotinate D-ribonucleotide <=> Diphosphate + Deamino-NAD+ (R03005, EC 2.7.7.18). Catalysed by nicotinate-nucleotide adenylyltransferase: PU02_1331.
* Deamino-NAD+ => NAD+. ATP + Deamino-NAD+ + Ammonia <=> AMP + Diphosphate + NAD+ (R00189, EC 6.3.1.5). Catalysed by NAD+ synthase: PU02_1063.
* Dihydropteroate => Dihydrofolate. ATP + Dihydropteroate + L-Glutamate <=> ADP + Orthophosphate + Dihydrofolate (R02237, EC 6.3.2.12, 6.3.2.17). Catalysed by dihydrofolate synthase / folylpolyglutamate synthase: PU02_0483.
* Dihydrofolate <=> Tetrahydrofolate. Tetrahydrofolate + NAD+ <=> Dihydrofolate + NADH + H+ (R00936, EC 1.5.1.3). Catalysed by dihydrofolate reductase: PU02_0828.
* Dihydrofolate <=> Tetrahydrofolate. Tetrahydrofolate + NADP+ <=> Dihydrofolate + NADPH + H+ (R00939, EC 1.5.1.3). Catalysed by dihydrofolate reductase: PU02_0828.
* D-Glucose 1-phosphate => UDP-glucose. UTP + D-Glucose 1-phosphate <=> Diphosphate + UDP-glucose (R00289, EC 2.7.7.9). Catalysed by UTP--glucose-1-phosphate uridylyltransferase: PU02_1315.
* Thiamine => Thiamin diphosphate. ATP + Thiamine <=> AMP + Thiamin diphosphate (R00619, EC 2.7.6.2). Catalysed by thiamine pyrophosphokinase: PU02_0331.
* 3-Aminopropanal => beta-Alanine. 3-Aminopropanal + NAD+ + H2O <=> beta-Alanine + NADH + H+ (R00904, EC 1.2.1.3). Catalysed by aldehyde dehydrogenase (NAD+): PU02_0022.
* Heme => Heme O. Heme + H2O + trans,trans-Farnesyl diphosphate <=> Heme O + Diphosphate (R07411, EC 2.5.1.141). Catalysed by heme o synthase: PU02_1241.
* Heme O => Heme A. Heme O + H2O + 2 Acceptor <=> Heme A + 2 Reduced acceptor (R07412, EC 1.17.99.9). Catalysed by heme a synthase: PU02_1044.
* GTP => 7,8-Dihydroneopterin 3'-triphosphate. GTP + H2O <=> 7,8-Dihydroneopterin 3'-triphosphate + Formate (R00424, EC 3.5.4.16). Catalysed by GTP cyclohydrolase IA: PU02_1027.
* 4-Methyl-5-(2-phosphooxyethyl)thiazole + 4-Amino-5-hydroxymethyl-2-methylpyrimidine diphosphate => Thiamin monophosphate. 4-Amino-5-hydroxymethyl-2-methylpyrimidine diphosphate + 4-Methyl-5-(2-phosphooxyethyl)thiazole <=> Diphosphate + Thiamin monophosphate (R03223, EC 2.5.1.3). Catalysed by thiamine-phosphate pyrophosphorylase: PU02_0307, PU02_1210.
* NAD+ => NADP+. ATP + NAD+ <=> ADP + NADP+ (R00104, EC 2.7.1.23). Catalysed by NAD+ kinase: PU02_1060.
* Dihydrofolate <=> Folate. Dihydrofolate + NAD+ <=> Folate + NADH + H+ (R02235, EC 1.5.1.3). Catalysed by dihydrofolate reductase: PU02_0828.
* Folate => Tetrahydrofolate. Tetrahydrofolate + 2 NAD+ <=> Folate + 2 NADH + 2 H+ (R00937, EC 1.5.1.3). Catalysed by dihydrofolate reductase: PU02_0828.
* Tetrahydrofolate <=> THF-L-glutamate. ATP + Tetrahydrofolate + L-Glutamate <=> ADP + Orthophosphate + THF-L-glutamate (R00942, EC 6.3.2.17). Catalysed by dihydrofolate synthase / folylpolyglutamate synthase: PU02_0483.
* Folate => Tetrahydrofolate. Tetrahydrofolate + 2 NADP+ <=> Folate + 2 NADPH + 2 H+ (R00940, EC 1.5.1.3). Catalysed by dihydrofolate reductase: PU02_0828.
* Dihydrofolate <=> Folate. Dihydrofolate + NADP+ <=> Folate + NADPH + H+ (R02236, EC 1.5.1.3). Catalysed by dihydrofolate reductase: PU02_0828.
* 4-Amino-5-hydroxymethyl-2-methylpyrimidine => 4-Amino-2-methyl-5-(phosphooxymethyl)pyrimidine. ATP + 4-Amino-5-hydroxymethyl-2-methylpyrimidine <=> ADP + 4-Amino-2-methyl-5-(phosphooxymethyl)pyrimidine (R03471, EC 2.7.1.49). Catalysed by hydroxymethylpyrimidine/phosphomethylpyrimidine kinase: PU02_1211.
* Enzyme N6-(dihydrolipoyl)lysine <=> Enzyme N6-(lipoyl)lysine. Enzyme N6-(dihydrolipoyl)lysine + NAD+ <=> Enzyme N6-(lipoyl)lysine + NADH + H+ (R07618, EC 1.8.1.4). Catalysed by dihydrolipoyl dehydrogenase: PU02_0430, PU02_1121.
* L-Methionine => S-Adenosyl-L-methionine. Orthophosphate + Diphosphate + S-Adenosyl-L-methionine <=> ATP + L-Methionine + H2O (R00177, EC 2.5.1.6). Catalysed by S-adenosylmethionine synthetase: PU02_0586.
* Nicotinamide => Nicotinate. Nicotinamide + H2O <=> Nicotinate + Ammonia (R01268, EC 3.5.1.19). Catalysed by nicotinamidase/pyrazinamidase: PU02_0796.
* Nicotinate => Nicotinate D-ribonucleotide. Nicotinate D-ribonucleotide + Diphosphate + ADP + Orthophosphate <=> Nicotinate + 5-Phospho-alpha-D-ribose 1-diphosphate + ATP + H2O + H+ (R01724, EC 6.3.4.21). Catalysed by nicotinate phosphoribosyltransferase: PU02_0531.
* L-Cysteine => [Enzyme]-S-sulfanylcysteine. [Enzyme]-cysteine + L-Cysteine <=> [Enzyme]-S-sulfanylcysteine + L-Alanine (R07460, EC 2.8.1.7). Catalysed by cysteine desulfurase: PU02_0977.
* 7,8-Dihydrobiopterin => Tetrahydrobiopterin. Tetrahydrobiopterin + NADP+ <=> 7,8-Dihydrobiopterin + NADPH + H+ (R11765, EC 1.5.1.3). Catalysed by dihydrofolate reductase: PU02_0828.
* THF-polyglutamate <=> THF-polyglutamate. ATP + THF-polyglutamate(n) + L-Glutamate <=> ADP + Orthophosphate + THF-polyglutamate(n+1) (R04241, EC 6.3.2.17). Catalysed by dihydrofolate synthase / folylpolyglutamate synthase: PU02_0483.

## Modules complete in this genome
* Adenine ribonucleotide biosynthesis, IMP => ADP,ATP (M00049)
* Pyrimidine ribonucleotide biosynthesis, UMP => UDP/UTP,CDP/CTP (M00052)
* Glutathione biosynthesis, glutamate => glutathione (M00118)
* Coenzyme A biosynthesis, pantothenate => CoA (M00120)
* Lipoic acid biosynthesis, plants and bacteria, octanoyl-ACP => dihydrolipoyl-E2/H (M00881)
